YL27 (AGStecher/OMM12-Resource): muropeptide degradation
Organism: an organism or community that the file does not name
12 reactions and 1 gene.

1. L-cysteinylglycine dipeptidase (rxn00650_c0), EC 3.4.13.18
   H2O + Cys-Gly => Glycine + L-Cysteine  (cytosol)
   Genes: QQR07849_1

2. Nalpha-(beta-alanyl)-L-histidine hydrolase (rxn00865_c0), EC 3.4.13.18
   H2O + Carnosine <=> beta-Alanine + L-Histidine  (cytosol)
   Genes: QQR07849_1

3. alpha-Aminobutyryl histidine hydrolase (rxn01464_c0), EC 3.4.13.18
   H2O + Homocarnosine <=> L-Histidine + GABA  (cytosol)
   Genes: QQR07849_1

4. L-alanyl-gamma-L-glutamate peptidase (rxn08775_c0), EC 3.4.13.18
   H2O + L-alanine-L-glutamate <=> L-Glutamate + L-Alanine  (cytosol)
   Genes: QQR07849_1

5. aminopeptidase (rxn12633_c0), EC 3.4.13.18
   H2O + ala-L-asp-L => L-Alanine + L-Aspartate  (cytosol)
   Genes: QQR07849_1

6. aminopeptidase (rxn12635_c0), EC 3.4.13.18
   H2O + Gly-Met => L-Methionine + Glycine  (cytosol)
   Genes: QQR07849_1

7. aminopeptidase (rxn12637_c0), EC 3.4.13.18
   H2O + gly-asp-L => L-Aspartate + Glycine  (cytosol)
   Genes: QQR07849_1

8. aminopeptidase (rxn12639_c0), EC 3.4.13.18
   H2O + Ala-Gln => L-Glutamine + L-Alanine  (cytosol)
   Genes: QQR07849_1

9. aminopeptidase (rxn12641_c0), EC 3.4.13.18
   H2O + L-alanylglycine => L-Alanine + Glycine  (cytosol)
   Genes: QQR07849_1

10. aminopeptidase (rxn12642_c0), EC 3.4.13.18
   H2O + Ala-His => L-Alanine + L-Histidine  (cytosol)
   Genes: QQR07849_1

11. aminopeptidase (rxn12643_c0), EC 3.4.13.18
   H2O + Ala-Leu => L-Alanine + L-Leucine  (cytosol)
   Genes: QQR07849_1

12. aminopeptidase (rxn12646_c0), EC 3.4.13.18
   H2O + Gly-Gln => L-Glutamine + Glycine  (cytosol)
   Genes: QQR07849_1